3-hydroxy-4-methyl-anthranilate biosynthesis II in an organism or community that the file does not name
Subsystem of Mada106 (Talon-Jost/SynCom), a genome-scale metabolic model of an organism or community that the file does not name. It holds 9 reactions and 2 genes.

- O2 + L-Tryptophan → N-Formylkynurenine in the cytosol. L-tryptophan:oxygen 2,3-oxidoreductase (decyclizing) (EC 1.13.11.11, 1.13.11.52), encoded by gnl_DSMZ_unitig_0_quiver_consensus_1217103_1216294.
- H2O + N-Formylkynurenine → H+ + L-Alanine + Formylanthranilate in the cytosol. Formylkynurenine hydrolase (EC 3.7.1.3), encoded by gnl_DSMZ_unitig_0_quiver_consensus_1216264_1215068.
- H2O + L-Kynurenine → H+ + L-Alanine + Anthranilate in the cytosol. L-Kynurenine hydrolase (EC 3.7.1.3), encoded by gnl_DSMZ_unitig_0_quiver_consensus_1216264_1215068.
- H2O + 3-Hydroxy-L-kynurenine → H+ + L-Alanine + 3-Hydroxyanthranilate in the cytosol. 3-Hydroxy-L-kynurenine hydrolase (EC 3.7.1.3), encoded by gnl_DSMZ_unitig_0_quiver_consensus_1216264_1215068.
- O2 + 5-Hydroxy-L-tryptophan → 5-Hydroxy-N-formylkynurenine in the cytosol. 5-hydroxy-L-tryptophan:oxygen 2,3-dioxygenase (indole-decyclizing) (EC 1.13.11.11, 1.13.11.52), encoded by gnl_DSMZ_unitig_0_quiver_consensus_1217103_1216294.
- O2 + Serotonin → Formyl-5-hydroxykynurenamine in the cytosol. 5-hydroxytryptamine:oxygen 2,3-dioxygenase (indole-decyclizing) (EC 1.13.11.11, 1.13.11.52), encoded by gnl_DSMZ_unitig_0_quiver_consensus_1217103_1216294.
- O2 + Melatonin → Formyl-N-acetyl-5-methoxykynurenamine in the cytosol. melatonin:oxygen 2,3-dioxygenase (indole-decyclizing) (EC 1.13.11.11, 1.13.11.52), encoded by gnl_DSMZ_unitig_0_quiver_consensus_1217103_1216294.
- O2 + D-Tryptophan → N-Formyl-D-kynurenine in the cytosol. D-tryptophan:oxygen 2,3-oxidoreductase (decyclizing) (EC 1.13.11.11, 1.13.11.52), encoded by gnl_DSMZ_unitig_0_quiver_consensus_1217103_1216294.
- H2O + 3-Hydroxykynurenine → H+ + L-Alanine + 3-Hydroxyanthranilate in the cytosol. Kynureninase (EC 3.7.1.3), encoded by gnl_DSMZ_unitig_0_quiver_consensus_1216264_1215068.

Genes: gnl_DSMZ_unitig_0_quiver_consensus_1217103_1216294, gnl_DSMZ_unitig_0_quiver_consensus_1216264_1215068